Cell wall biosynthesis in Phocaeicola dorei DSM 17855
Subsystem of Bacteroides dorei DSM 17855 (cgj-tang/MAMBO_MCMC_run), a genome-scale metabolic model of Phocaeicola dorei DSM 17855. It holds 20 reactions and 3 genes.
The model file names no subsystems; reactions are grouped by the subsystem or pathway that their identifiers have in BiGG, VMH, KEGG or MetaCyc, so a group may be only a fragment of its pathway.

reaction | equation | compartment | EC | gene rule | PMID
Peptidoglycan subunit synthesis | Peptidoglycan polymer (n-1 subunits) + H+ + Undecaprenyl-diphospho-N-acetylmuramoyl-(N-acetylglucosamine)-L-ala-D-glu-meso-2,6-diaminopimeloyl-D-ala-D-ala -> Peptidoglycan polymer (n subunits) + CO2 + Undecaprenyl diphosphate | cytosol | - | - | -
Polyglycerol-phosphate alpha-glucosyltransferase | Prenol-45n teichoic acid + 45 UDPglucose <-> 45 H+ + Prenol-45n teichoic acid-glucose substituted + 45 UDP | cytosol | - | 0000000.0.peg.793 | -
Myristoyl-lipoteichoic acid synthesis n=24 linked glucose substituted | Myristoyllipoteichoic acid (n=24), linked, unsubstituted + 24 UDPglucose <-> 24 H+ + Myristoyllipoteichoic acid (n=24), linked, glucose substituted + 24 UDP | cytosol | - | 0000000.0.peg.793 | -
Palmitoyl-lipoteichoic acid synthesis n=24 linked glucose substituted | Palmitoyllipoteichoic acid (n=24), linked, unsubstituted + 24 UDPglucose <-> 24 H+ + Palmitoyllipoteichoic acid (n=24), linked, glucose substituted + 24 UDP | cytosol | - | 0000000.0.peg.793 | -
Stearoyl-lipoteichoic acsd synthesis n=24 linked glucose substituted | Stearoyllipoteichoic acid (n=24), linked, unsubstituted + 24 UDPglucose <-> 24 H+ + Stearoyllipoteichoic acid (n=24), linked, glucose substituted + 24 UDP | cytosol | - | 0000000.0.peg.793 | -
Anteisopentadecanoyl-lipoteichoic acid synthesis n=24 linked glucose substituted | Anteisopentadecanoyllipoteichoic acid (n=24), linked, unsubstituted + 24 UDPglucose <-> Anteisopentadecanoyllipoteichoic acid (n=24), linked, glucose substituted + 24 H+ + 24 UDP | cytosol | - | 0000000.0.peg.793 | -
Anteisoheptadecanoyl-lipoteichoic acid synthesis n=24 linked glucose substituted | Anteisoheptadecanoyllipoteichoic acid (n=24), linked, unsubstituted + 24 UDPglucose <-> Anteisoheptadecanoyllipoteichoic acid (n=24), linked, glucose substituted + 24 H+ + 24 UDP | cytosol | - | 0000000.0.peg.793 | -
Isotetradecanoyl-lipoteichoic acid synthesis n=24 linked glucose substituted | Isotetradecanoyllipoteichoic acid (n=24), linked, unsubstituted + 24 UDPglucose <-> 24 H+ + Isotetradecanoyllipoteichoic acid (n=24), linked, glucose substituted + 24 UDP | cytosol | - | 0000000.0.peg.793 | -
Isopentadecanoyl-lipoteichoic acid synthesis n=24 linked glucose substituted | Isopentadecanoyllipoteichoic acid (n=24), linked, unsubstituted + 24 UDPglucose <-> 24 H+ + Isopentadecanoyllipoteichoic acid (n=24), linked, glucose substituted + 24 UDP | cytosol | - | 0000000.0.peg.793 | -
Isohexadecanoyl-lipoteichoic acid synthesis n=24 linked glucose substituted | Isohexadecanoyllipoteichoic acid (n=24), linked, unsubstituted + 24 UDPglucose <-> 24 H+ + Isohexadecanoyllipoteichoic acid (n=24), linked, glucose substituted + 24 UDP | cytosol | - | 0000000.0.peg.793 | -
Isoheptadecanoyl-lipoteichoic acid synthesis n=24 linked glucose substituted | Isoheptadecanoyllipoteichoic acid (n=24), linked, unsubstituted + 24 UDPglucose <-> 24 H+ + Isoheptadecanoyllipoteichoic acid (n=24), linked, glucose substituted + 24 UDP | cytosol | - | 0000000.0.peg.793 | -
myristoyl-lipoteichoic acid synthesis (n=24), linked, N-acetylglucosamine substituted | Myristoyllipoteichoic acid (n=24), linked, unsubstituted + 24 UDP-N-acetyl-alpha-D-glucosamine(2-) <-> 24 H+ + Myristoyllipoteichoic acid (n=24), linked, N-acetyl-D-glucosamine + 24 UDP | cytosol | 2.7.8.- | 0000000.0.peg.3570 or 0000000.0.peg.749 | -
palmitoyl-lipoteichoic acid synthesis (n=24), linked, N-acetylglucosamine substituted | Palmitoyllipoteichoic acid (n=24), linked, unsubstituted + 24 UDP-N-acetyl-alpha-D-glucosamine(2-) <-> 24 H+ + Palmitoyllipoteichoic acid (n=24), linked, N-acetyl-D-glucosamine + 24 UDP | cytosol | 2.7.8.- | 0000000.0.peg.3570 or 0000000.0.peg.749 | -
stearoyl-lipoteichoic acid synthesis (n=24), linked, N-acetylglucosamine substituted | Stearoyllipoteichoic acid (n=24), linked, unsubstituted + 24 UDP-N-acetyl-alpha-D-glucosamine(2-) <-> 24 H+ + Stearoyllipoteichoic acid (n=24), linked, N-acetyl-D-glucosamine + 24 UDP | cytosol | 2.7.8.- | 0000000.0.peg.3570 or 0000000.0.peg.749 | -
anteisopentadecanoyl-lipoteichoic acid synthesis (n=24), linked, N-acetylglucosamine substituted | Anteisopentadecanoyllipoteichoic acid (n=24), linked, unsubstituted + 24 UDP-N-acetyl-alpha-D-glucosamine(2-) <-> Anteisopentadecanoyllipoteichoic acid (n=24), linked, N-acetyl-D-glucosamine + 24 H+ + 24 UDP | cytosol | 2.7.8.- | 0000000.0.peg.3570 or 0000000.0.peg.749 | -
anteisoheptadecanoyl-lipoteichoic acid synthesis (n=24), linked, N-acetylglucosamine substituted | Anteisoheptadecanoyllipoteichoic acid (n=24), linked, unsubstituted + 24 UDP-N-acetyl-alpha-D-glucosamine(2-) <-> Anteisoheptadecanoyllipoteichoic acid (n=24), linked, N-acetyl-D-glucosamine + 24 H+ + 24 UDP | cytosol | 2.7.8.- | 0000000.0.peg.3570 or 0000000.0.peg.749 | -
isotetradecanoyl-lipoteichoic acid synthesis (n=24), linked, N-acetylglucosamine substituted | Isotetradecanoyllipoteichoic acid (n=24), linked, unsubstituted + 24 UDP-N-acetyl-alpha-D-glucosamine(2-) <-> 24 H+ + Isotetradecanoyllipoteichoic acid (n=24), linked, N-acetyl-D-glucosamine + 24 UDP | cytosol | 2.7.8.- | 0000000.0.peg.3570 or 0000000.0.peg.749 | -
isopentadecanoyl-lipoteichoic acid synthesis (n=24), linked, N-acetylglucosamine substituted | Isopentadecanoyllipoteichoic acid (n=24), linked, unsubstituted + 24 UDP-N-acetyl-alpha-D-glucosamine(2-) <-> 24 H+ + Isopentadecanoyllipoteichoic acid (n=24), linked, N-acetyl-D-glucosamine + 24 UDP | cytosol | 2.7.8.- | 0000000.0.peg.3570 or 0000000.0.peg.749 | -
isohexadecanoyl-lipoteichoic acid synthesis (n=24), linked, N-acetylglucosamine substituted | Isohexadecanoyllipoteichoic acid (n=24), linked, unsubstituted + 24 UDP-N-acetyl-alpha-D-glucosamine(2-) <-> 24 H+ + Isohexadecanoyllipoteichoic acid (n=24), linked, N-acetyl-D-glucosamine + 24 UDP | cytosol | 2.7.8.- | 0000000.0.peg.3570 or 0000000.0.peg.749 | -
isoheptadecanoyl-lipoteichoic acid synthesis (n=24), linked, N-acetylglucosamine substituted | Isoheptadecanoyllipoteichoic acid (n=24), linked, unsubstituted + 24 UDP-N-acetyl-alpha-D-glucosamine(2-) <-> 24 H+ + Isoheptadecanoyllipoteichoic acid (n=24), linked, N-acetyl-D-glucosamine + 24 UDP | cytosol | 2.7.8.- | 0000000.0.peg.3570 or 0000000.0.peg.749 | -

Genes: 0000000.0.peg.793, 0000000.0.peg.3570, 0000000.0.peg.749